De Novo Triacylglycerol Biosynthesis TG(16:0/20:5(5Z,8Z,11Z,14Z,17Z)/14:1(9Z)) (SMP0152106)

Organism: Bos taurus
Category: Metabolite Pathway / Metabolic
Propagated by homology from SMP0018175

Reactions among these elements
1. Dihydroxyacetone phosphate + NADH => Glycerol 3-phosphate + NAD; enzyme: Glycerol-3-phosphate dehydrogenase [NAD(+)], cytoplasmic (GPD1)
2. LysoPA(16:0/0:0) + Eicosapentaenoyl-CoA => Coenzyme A + PA(16:0/20:5(5Z,8Z,11Z,14Z,17Z)); enzyme: 1-Acyl-sn-glycerol-3-phosphate acyltransferase (AGPAT1)
3. PA(16:0/20:5(5Z,8Z,11Z,14Z,17Z)) + Water => DG(16:0/20:5(5Z,8Z,11Z,14Z,17Z)/0:0) + Phosphate; enzyme: Phosphatidate phosphatase
4. DG(16:0/20:5(5Z,8Z,11Z,14Z,17Z)/0:0) + Myristoleoyl-CoA => TG(16:0/20:5(5Z,8Z,11Z,14Z,17Z)/14:1(9Z)) + Coenzyme A; enzyme: Diacylglycerol O-acyltransferase

Proteins
Glycerol-3-phosphate dehydrogenase [NAD(+)], cytoplasmic (GPD1, Q5EA88)

Metabolites
Coenzyme A; DG(16:0/20:5(5Z,8Z,11Z,14Z,17Z)/0:0); Dihydroxyacetone phosphate; Eicosapentaenoyl-CoA; Glycerol 3-phosphate; Hydrogen Ion; LysoPA(16:0/0:0); Myristoleoyl-CoA; NAD; NADH; PA(16:0/20:5(5Z,8Z,11Z,14Z,17Z)); Phosphate; TG(16:0/20:5(5Z,8Z,11Z,14Z,17Z)/14:1(9Z)); Water

Description
A triglyceride (TG, triacylglycerol, TAG, or triacylglyceride) is an ester derived from glycerol and three fatty acids. Triglycerides are the main constituents of body fat in humans and other animals, as well as vegetable fat. They are also present in the blood to enable the bidirectional transference of adipose fat and blood glucose from the liver, and are a major component of human skin oils. (Wikipedia) De novo biosynthesis of triglycerides is also known as the phosphatidic acid pathway, and it is mainly associated with the liver and adipose tissue. All membrane-localized enzymes are coloured dark green in the image. First, dihydroxyacetone phosphate (or glycerone phosphate) from glycolysis is used by the cytosolic enzyme glycerol-3-phosphate dehydrogenase [NAD(+)] to synthesize sn-glycerol 3-phosphate. Second, the mitochondrial outer membrane enzyme glycerol-3-phosphate acyltransferase esterifies an acyl-group to the sn-1 position of sn-glycerol 3-phosphate to form 1-acyl-sn-glycerol 3-phosphate (lysophosphatidic acid or LPA). The next three steps are localized to the endoplasmic reticulum membrane. The enzyme 1-acyl-sn-glycerol-3-phosphate acyltransferase converts LPA into phosphatidic acid (1,2-diacyl-sn-glycerol 3-phosphate) by esterifying an acyl-group to the sn-2 position of the glycerol backbone. Next, magnesium-dependent phosphatidate phosphatase catalyzes the conversion of phosphatidic acid into diacylglycerol. Last, the enzyme diacylglycerol O-acyltransferase synthesizes triacylglycerol from diacylglycerol and a fatty acyl-CoA.

References
PMID 16305752, PMID 16276094, PMID 11860120, PMID 19393038, PMID 11827942, PMID 12077321